One subsystem of SRR9222308.asm1 (Gibbons-Lab/2021_microbiome_course_data), a genome-scale metabolic model of an organism or community that the file does not name: 11 reactions and 12 genes.
The model file names no subsystems; reactions are grouped by the subsystem or pathway that their identifiers have in BiGG, VMH, KEGG or MetaCyc, so a group may be only a fragment of its pathway.

1. Alanine glyoxylate aminotransferase  irreversible, EC 2.6.1.44
   L-Alanine + Glyoxylate <=> Glycine + Pyruvate  (cytosol)
   Genes: k79_104_2

2. Glycine hydroxymethyltransferase, reversible, EC 2.1.2.1
   L-Serine + 5,6,7,8-Tetrahydrofolate <=> Glycine + H2O + 5,10-Methylenetetrahydrofolate  (cytosol)
   Genes: k79_24_27

3. (S)-alpha-hydroxyglutarate dehydrogenase, EC 1.1.1.272, 1.1.1.399
   (S)-2-Hydroxyglutarate + NAD+ <=> 2-Oxoglutarate + H+ + NADH  (cytosol)

4. Glycerate kinase, EC 2.7.1.165, 2.7.1.31
   ATP + (R)-Glycerate => D-Glycerate 2-phosphate + ADP + H+  (cytosol)
   Genes: k79_92_55

5. Phosphoglycerate dehydrogenase, EC 1.1.1.95
   3-Phospho-D-glycerate + NAD+ => 3-Phosphohydroxypyruvate + H+ + NADH  (cytosol)
   Genes: k79_37_10

6. Phosphoserine transaminase, EC 2.6.1.52
   3-Phosphohydroxypyruvate + L-Glutamate => 2-Oxoglutarate + O-Phospho-L-serine  (cytosol)
   Genes: k79_104_2

7. Phosphoserine phosphatase (L-serine), EC 3.1.3.3
   H2O + O-Phospho-L-serine => Phosphate + L-Serine  (cytosol)
   Genes: k79_101_106 or k79_104_37 or k79_106_83 or k79_67_3

8. L-serine deaminase, EC 4.3.1.15, 4.3.1.17, 4.3.1.19
   L-Serine => Ammonium + Pyruvate  (cytosol)
   Genes: k79_101_15 or k79_117_41

9. Sarcosine oxidase, EC 1.5.3.1
   H2O + O2 + Sarcosine => Formaldehyde + Glycine + Hydrogen peroxide  (cytosol)
   Genes: k79_44_15

10. D-serine deaminase, EC 4.3.1.18
   D-Serine => Ammonium + Pyruvate  (cytosol)
   Genes: k79_117_41

11. L-threonine dehydrogenase, EC 1.1.1.103
   NAD+ + L-Threonine => L-2-Amino-3-oxobutanoate + H+ + NADH  (cytosol)
   Genes: k79_106_55

Genes: k79_104_2, k79_24_27, k79_92_55, k79_37_10, k79_101_106, k79_104_37, k79_106_83, k79_67_3, k79_44_15, k79_117_41, k79_101_15, k79_106_55

Subsystem: Glycine and Serine Metabolism